Glycerophospholipid metabolism in Streptococcus mitis SK321
Subsystem of AGORA2 Streptococcus mitis SK321, a genome-scale metabolic model of Streptococcus mitis SK321, version 2.01. It holds 135 reactions and 44 genes.

1. 14-methyl-hexa-decanoyl-ACP[acyl-carrier-protein] transferase (AIHPDCOATA), EC 2.3.1.180
   14-methyl-hexa-decanoyl-ACP + Coenzyme A <=> acyl carrier protein + fa12coa,Anteiso-C17:0 CoA Anteisoheptadecanoyl-CoA  (cytosol)
   Genes: SMSK321_RS03175 or WP_000167641.1

2. 2-methylbutanoyl-CoA[acyl-carrier-protein] transferase (2MBCOATA), EC 2.3.1.180
   2-methylbutanoyl-CoA(4-) + acyl carrier protein <=> 2-methylbutanoyl-ACP,2-methylbutyryl-ACP + Coenzyme A  (cytosol)
   Genes: SMSK321_RS03175 or WP_000167641.1

3. 12-methyl-tetra-decanoyl-ACP[acyl-carrier-protein] transferase (AIPDCOATA), EC 2.3.1.180
   12-methyl-tetra-decanoyl-ACP + Coenzyme A <=> acyl carrier protein + fa4coa,Anteiso-C15:0 CoA Anteisopentadecanoyl-CoA  (cytosol)
   Genes: WP_000167641.1 or SMSK321_RS03175

4. 2-methylpropionyl-CoA[acyl-carrier-protein] transferase (IBCOATA), EC 2.3.1.180
   acyl carrier protein + isobutyryl-CoA(4-) <=> 2-methylpropionyl-ACP,isobutyryl-ACP + Coenzyme A  (cytosol)
   Genes: WP_000167641.1 or SMSK321_RS03175

5. 14-methyl-pentadecanoyl-ACP[acyl-carrier-protein] transferase (IHDCOATA), EC 2.3.1.180
   14-methyl-pentadecanoyl-ACP + Coenzyme A <=> acyl carrier protein + fa6coa,Iso-C16:0 CoA Isohexadecanoyl-CoA  (cytosol)
   Genes: WP_000167641.1 or SMSK321_RS03175

6. 15-methyl-hexa-decanoyl-ACP[acyl-carrier-protein] transferase (IHPDCOATA), EC 2.3.1.180
   15-methyl-hexa-decanoyl-ACP + Coenzyme A <=> acyl carrier protein + fa11coa, Iso-C17:0 CoA Isoheptadecanoyl-CoA  (cytosol)
   Genes: SMSK321_RS03175 or WP_000167641.1

7. 13-methyl-tetra-decanoyl-ACP[acyl-carrier-protein] transferase (IPDCOATA), EC 2.3.1.180
   13-methyl-tetra-decanoyl-ACP + Coenzyme A <=> acyl carrier protein + fa3coa,Iso-C15:0 CoA Isopentadecanoyl-CoA  (cytosol)
   Genes: SMSK321_RS03175 or WP_000167641.1

8. 12-methyl-tridecanoyl-ACP[acyl-carrier-protein] transferase (ITDCOATA), EC 2.3.1.180
   12-methyl-tridecanoyl-ACP + Coenzyme A <=> acyl carrier protein + fa1coa,Iso-C14:0 CoA Isotetradecanoyl-CoA  (cytosol)
   Genes: WP_000167641.1 or SMSK321_RS03175

9. 3-methylbutanoyl-CoA[acyl-carrier-protein] transferase (IVCOATA), EC 2.3.1.180
   acyl carrier protein + Isovaleryl-CoA <=> 3-methylbutanoyl-ACP,isovaleryl-ACP + Coenzyme A  (cytosol)
   Genes: SMSK321_RS03175 or WP_000167641.1

10. Malonyl CoAacyl carrier protein S malonyltransferase (MACPMT)
   acyl carrier protein + Malonyl-CoA => Coenzyme A + Malonyl-[acyl-carrier protein]  (cytosol)
   Genes: SMSK321_RS03175 or WP_000167641.1

11. hexadecanoyl-ACP[acyl-carrier-protein] transferase (PMTCOATA), EC 2.3.1.180
   Coenzyme A + Palmitoyl-ACP (n-C16:0ACP) <=> acyl carrier protein + Palmitoyl-CoA (n-C16:0CoA)  (cytosol)
   Genes: WP_000167641.1 or SMSK321_RS03175

12. stearyl-ACP[acyl-carrier-protein] transferase (STCOATA), EC 2.3.1.180
   Coenzyme A + Octadecanoyl-ACP (n-C18:0ACP) <=> acyl carrier protein + Stearoyl-CoA (n-C18:0CoA)  (cytosol)
   Genes: SMSK321_RS03175 or WP_000167641.1

13. tetradecanoyl-ACP[acyl-carrier-protein] transferase (TDCOATA), EC 2.3.1.180
   Coenzyme A + Myristoyl-ACP (n-C14:0ACP) <=> acyl carrier protein + Tetradecanoyl-CoA (n-C14:0CoA)  (cytosol)
   Genes: WP_000167641.1 or SMSK321_RS03175

14. myristoyl-1-acylglycerol-3-phosphate O-acyltransferase (ACOAAGPAT140), EC 2.3.1.51
   1-tetradecanoyl-sn-glycerol 3-phosphate + Tetradecanoyl-CoA (n-C14:0CoA) => Coenzyme A + 1,2-ditetradecanoyl-sn-glycerol 3-phosphate  (cytosol)
   Genes: WP_000500199.1 or SMSK321_RS07525

15. CDP-diacylglycerol synthetase (n-C14:0) (DASYN140), EC 2.7.7.41
   CTP + proton + 1,2-ditetradecanoyl-sn-glycerol 3-phosphate => CDP-1,2-ditetradecanoylglycerol + Diphosphate  (cytosol)
   Genes: SMSK321_RS09640 or WP_000189853.1

16. Phosphatidylglycerol synthase (n-C14:0) (PGSA140), EC 2.7.8.5
   CDP-1,2-ditetradecanoylglycerol + Glycerol 3-phosphate => CMP + proton + Phosphatidylglycerophosphate (ditetradecanoyl, n-C14:0)  (cytosol)
   Genes: SMSK321_RS10560 or WP_000712128.1

17. phosphatidylglycerol phosphate phosphatase (n-C14:0) (PGPP140), EC 3.1.3.27
   Water + Phosphatidylglycerophosphate (ditetradecanoyl, n-C14:0) => Phosphatidylglycerol (ditetradecanoyl, n-C14:0) + hydrogenphosphate  (cytosol)
   Genes: SMSK321_RS11095

18. myristoyl-cardiolipin synthase (CLPNS140), EC 2.7.8.-
   2 Phosphatidylglycerol (ditetradecanoyl, n-C14:0) <=> cardiolipin (tetratetradecanoyl, n-C14:0) + Glycerol  (cytosol)
   Genes: SMSK321_RS09930

19. palmitoyl-cardiolipin synthase (CLPNS160), EC 2.7.8.-
   2 Phosphatidylglycerol (dihexadecanoyl, n-C16:0) <=> cardiolipin (tetrahexadecanoyl, n-C16:0) + Glycerol  (cytosol)
   Genes: SMSK321_RS09930

20. stearoyl-cardiolipin synthase (CLPNS180), EC 2.7.8.-
   2 Phosphatidylglycerol (dioctadecanoyl, n-C18:0) <=> cardiolipin (tetraoctadecanoyl, n-C18:0) + Glycerol  (cytosol)
   Genes: SMSK321_RS09930

21. anteisopentadecanoyl-cardiolipin synthase (CLPNSAI15), EC 2.7.8.-
   2 Phosphatidylglycerol (12-methyl-tetradecanoyl, anteiso-C15) <=> cardiolipin (12-methyl-tetradecanoyl, anteiso-C15) + Glycerol  (cytosol)
   Genes: SMSK321_RS09930

22. anteisoheptadecanoyl-cardiolipin synthase (CLPNSAI17), EC 2.7.8.-
   2 Phosphatidylglycerol (14-methyl-hexadecanoyl, anteiso-C17) <=> cardiolipin (14-methyl-hexadecanoyl, anteiso-C17) + Glycerol  (cytosol)
   Genes: SMSK321_RS09930

23. isotetradecanoyl-cardiolipin synthase (CLPNSI14), EC 2.7.8.-
   2 Phosphatidylglycerol (12-methyltridecanoyl, iso-C14) <=> cardiolipin (12-methyl-tridecanoyl, iso-C14) + Glycerol  (cytosol)
   Genes: SMSK321_RS09930

24. isopentadecanoyl-cardiolipin synthase (CLPNSI15), EC 2.7.8.-
   2 Phosphatidylglycerol (13-methyltetradecanoyl, iso-C15) <=> cardiolipin (13-methyl-tetradecanoyl, iso-C15) + Glycerol  (cytosol)
   Genes: SMSK321_RS09930

25. isohexadecanoyl-cardiolipin synthase (CLPNSI16), EC 2.7.8.-
   2 Phosphatidylglycerol (14-methylpentadecanoyl, iso-C16) <=> cardiolipin (14-methyl-pentadecanoyl, iso-C16) + Glycerol  (cytosol)
   Genes: SMSK321_RS09930

26. isoheptadecanoyl-cardiolipin synthase (CLPNSI17), EC 2.7.8.-
   2 Phosphatidylglycerol (15-methyl-hexadecanoyl, iso-C17) <=> cardiolipin (15-methyl-hexadecanoyl, iso-C17) + Glycerol  (cytosol)
   Genes: SMSK321_RS09930

27. Glycerol dehydrogenase (GLYCDx), EC 1.1.1.6
   Glycerol + Nicotinamide adenine dinucleotide => glycerone + proton + Nicotinamide adenine dinucleotide - reduced  (cytosol)
   Genes: (SMSK321_RS09680 or WP_001217825.1) or (WP_001217825.1 or SMSK321_RS09680)

28. dihydroxyacetone kinase (DHAK), EC 2.7.1.29
   ATP + glycerone => ADP + Dihydroxyacetone phosphate + proton  (cytosol)
   Genes: SMSK321_RS06310 or WP_000411224.1

29. Alkaline Phosphatase (ALKP), EC 3.1.3.1
   Dihydroxyacetone phosphate + Water => glycerone + hydrogenphosphate  (cytosol)
   Genes: WP_029692168.1

30. Glycerol-3-Phosphate Dehydrogenase (NAD) (G3PD1), EC 1.1.1.94
   Glycerol 3-phosphate + Nicotinamide adenine dinucleotide <=> Dihydroxyacetone phosphate + proton + Nicotinamide adenine dinucleotide - reduced  (cytosol)
   Genes: SMSK321_RS09370 or SMSK321_RS09370

31. Acyl-CoA:glycerone-phosphate O-acyltransferase (GPOAT)
   Acyl coenzyme A + Dihydroxyacetone phosphate <=> 1-acylglycerone 3-phosphate(2-) + Coenzyme A + proton  (cytosol)
   Genes: SMSK321_RS03615 or WP_001122715.1

32. Glycerol Kinase (GLYK), EC 2.7.1.30
   ATP + Glycerol => ADP + Glycerol 3-phosphate + proton  (cytosol)
   Genes: WP_000076785.1 or SMSK321_RS10415

33. glycerol-3-phosphate acyltransferase (C12:0) (G3PAT120), EC 2.3.1.15
   Dodecanoyl-ACP (n-C12:0ACP) + Glycerol 3-phosphate => 1-acyl-sn-glycerol 3-phosphate(2-) + acyl carrier protein  (cytosol)
   Genes: WP_000628804.1 or (SMSK321_RS04725 and SMSK321_RS07190)

34. 1-tetradecanoyl-sn-glycerol 3-phosphate O-acyltransferase (n-C12:0) (AGPAT120), EC 2.3.1.51
   1-acyl-sn-glycerol 3-phosphate(2-) + Dodecanoyl-ACP (n-C12:0ACP) => acyl carrier protein + 1,2-didodecanoyl-sn-glycerol 3-phosphate  (cytosol)
   Genes: SMSK321_RS07525 or WP_000500199.1

35. CDP-diacylglycerol synthetase (n-C12:0) (DASYN120), EC 2.7.7.41
   CTP + proton + 1,2-didodecanoyl-sn-glycerol 3-phosphate => CDP-1,2-didodecanoylglycerol + Diphosphate  (cytosol)
   Genes: SMSK321_RS09640 or WP_000189853.1

36. Phosphatidylglycerol synthase (n-C12:0) (PGSA120), EC 2.7.8.5
   CDP-1,2-didodecanoylglycerol + Glycerol 3-phosphate => CMP + proton + Phosphatidylglycerophosphate (didodecanoyl, n-C12:0)  (cytosol)
   Genes: WP_000712128.1 or SMSK321_RS10560

37. phosphatidylglycerol phosphate phosphatase (n-C14:0) (PGPP120), EC 3.1.3.27
   Water + Phosphatidylglycerophosphate (didodecanoyl, n-C12:0) => Phosphatidylglycerol (didodecanoyl, n-C12:0) + hydrogenphosphate  (cytosol)
   Genes: SMSK321_RS11095

38. glycerol-3-phosphate acyltransferase (C14:0) (G3PAT140), EC 2.3.1.15
   Glycerol 3-phosphate + Myristoyl-ACP (n-C14:0ACP) => 1-tetradecanoyl-sn-glycerol 3-phosphate + acyl carrier protein  (cytosol)
   Genes: WP_000628804.1 or (SMSK321_RS04725 and SMSK321_RS07190)

39. 1-tetradecanoyl-sn-glycerol 3-phosphate O-acyltransferase (n-C14:0) (AGPAT140), EC 2.3.1.51
   1-tetradecanoyl-sn-glycerol 3-phosphate + Myristoyl-ACP (n-C14:0ACP) => acyl carrier protein + 1,2-ditetradecanoyl-sn-glycerol 3-phosphate  (cytosol)
   Genes: WP_000500199.1 or SMSK321_RS07525

40. glycerol-3-phosphate acyltransferase (C14:1) (G3PAT141), EC 2.3.1.15
   Glycerol 3-phosphate + cis-tetradec-7-enoyl-[acyl-carrier protein] (n-C14:1) => 1-tetradec-7-enoyl-sn-glycerol 3-phosphate + acyl carrier protein  (cytosol)
   Genes: WP_000628804.1 or (SMSK321_RS04725 and SMSK321_RS07190)

41. 1-tetradec-7-enoyl-sn-glycerol 3-phosphate O-acyltransferase (n-C14:1) (AGPAT141), EC 2.3.1.51
   1-tetradec-7-enoyl-sn-glycerol 3-phosphate + cis-tetradec-7-enoyl-[acyl-carrier protein] (n-C14:1) => acyl carrier protein + 1,2-ditetradec-7-enoyl-sn-glycerol 3-phosphate  (cytosol)
   Genes: WP_000500199.1 or SMSK321_RS07525

42. CDP-diacylglycerol synthetase (n-C14:1) (DASYN141), EC 2.7.7.41
   CTP + proton + 1,2-ditetradec-7-enoyl-sn-glycerol 3-phosphate => CDP-1,2-ditetradec-7-enoylglycerol + Diphosphate  (cytosol)
   Genes: SMSK321_RS09640 or WP_000189853.1

43. Phosphatidylglycerol synthase (n-C14:1) (PGSA141), EC 2.7.8.5
   CDP-1,2-ditetradec-7-enoylglycerol + Glycerol 3-phosphate => CMP + proton + Phosphatidylglycerophosphate (ditetradec-7-enoyl, n-C14:1)  (cytosol)
   Genes: WP_000712128.1 or SMSK321_RS10560

44. phosphatidylglycerol phosphate phosphatase (n-C14:1) (PGPP141), EC 3.1.3.27
   Water + Phosphatidylglycerophosphate (ditetradec-7-enoyl, n-C14:1) => Phosphatidylglycerol (ditetradec-7-enoyl, n-C14:1) + hydrogenphosphate  (cytosol)
   Genes: SMSK321_RS11095

45. glycerol-3-phosphate acyltransferase (C16:0) (G3PAT160), EC 2.3.1.15
   Glycerol 3-phosphate + Palmitoyl-ACP (n-C16:0ACP) => 1-hexadecanoyl-sn-glycerol 3-phosphate + acyl carrier protein  (cytosol)
   Genes: WP_000628804.1 or (SMSK321_RS07190 and SMSK321_RS04725)

46. palmitoyl-1-acylglycerol-3-phosphate O-acyltransferase (ACOAAGPAT160), EC 2.3.1.51
   1-hexadecanoyl-sn-glycerol 3-phosphate + Palmitoyl-CoA (n-C16:0CoA) => Coenzyme A + 1,2-dihexadecanoyl-sn-glycerol 3-phosphate  (cytosol)
   Genes: WP_000500199.1 or SMSK321_RS07525

47. CDP-diacylglycerol synthetase (n-C16:0) (DASYN160), EC 2.7.7.41
   CTP + proton + 1,2-dihexadecanoyl-sn-glycerol 3-phosphate => CDP-1,2-dihexadecanoylglycerol + Diphosphate  (cytosol)
   Genes: WP_000189853.1 or SMSK321_RS09640

48. Phosphatidylglycerol synthase (n-C16:0) (PGSA160), EC 2.7.8.5
   CDP-1,2-dihexadecanoylglycerol + Glycerol 3-phosphate => CMP + proton + Phosphatidylglycerophosphate (dihexadecanoyl, n-C16:0)  (cytosol)
   Genes: WP_000712128.1 or SMSK321_RS10560

49. phosphatidylglycerol phosphate phosphatase (n-C16:0) (PGPP160), EC 3.1.3.27
   Water + Phosphatidylglycerophosphate (dihexadecanoyl, n-C16:0) => Phosphatidylglycerol (dihexadecanoyl, n-C16:0) + hydrogenphosphate  (cytosol)
   Genes: SMSK321_RS11095

50. 1-hexadecanoyl-sn-glycerol 3-phosphate O-acyltransferase (n-C16:0) (AGPAT160), EC 2.3.1.51
   1-hexadecanoyl-sn-glycerol 3-phosphate + Palmitoyl-ACP (n-C16:0ACP) => acyl carrier protein + 1,2-dihexadecanoyl-sn-glycerol 3-phosphate  (cytosol)
   Genes: SMSK321_RS07525 or WP_000500199.1

51. glycerol-3-phosphate acyltransferase (C16:1) (G3PAT161), EC 2.3.1.15
   Glycerol 3-phosphate + cis-hexadec-9-enoyl-[acyl-carrier protein] (n-C16:1) => 1-hexadec-9-enoyl-sn-glycerol 3-phosphate + acyl carrier protein  (cytosol)
   Genes: WP_000628804.1 or (SMSK321_RS04725 and SMSK321_RS07190)

52. 1-hexadec-7-enoyl-sn-glycerol 3-phosphate O-acyltransferase (n-C16:1) (AGPAT161), EC 2.3.1.51
   1-hexadec-9-enoyl-sn-glycerol 3-phosphate + cis-hexadec-9-enoyl-[acyl-carrier protein] (n-C16:1) => acyl carrier protein + 1,2-dihexadec-9-enoyl-sn-glycerol 3-phosphate  (cytosol)
   Genes: SMSK321_RS07525 or WP_000500199.1

53. CDP-diacylglycerol synthetase (n-C16:1) (DASYN161), EC 2.7.7.41
   CTP + proton + 1,2-dihexadec-9-enoyl-sn-glycerol 3-phosphate => CDP-1,2-dihexadec-9-enoylglycerol + Diphosphate  (cytosol)
   Genes: SMSK321_RS09640 or WP_000189853.1

54. Phosphatidylglycerol synthase (n-C16:1) (PGSA161), EC 2.7.8.5
   CDP-1,2-dihexadec-9-enoylglycerol + Glycerol 3-phosphate => CMP + proton + Phosphatidylglycerophosphate (dihexadec-9-enoyl, n-C16:1)  (cytosol)
   Genes: WP_000712128.1 or SMSK321_RS10560

55. phosphatidylglycerol phosphate phosphatase (n-C16:1) (PGPP161), EC 3.1.3.27
   Water + Phosphatidylglycerophosphate (dihexadec-9-enoyl, n-C16:1) => Phosphatidylglycerol (dihexadec-9-enoyl, n-C16:1) + hydrogenphosphate  (cytosol)
   Genes: SMSK321_RS11095

56. glycerol-3-phosphate acyltransferase (C18:0) (G3PAT180), EC 2.3.1.15
   Glycerol 3-phosphate + Octadecanoyl-ACP (n-C18:0ACP) => 1-octadecanoyl-sn-glycerol 3-phosphate + acyl carrier protein  (cytosol)
   Genes: WP_000628804.1 or (SMSK321_RS04725 and SMSK321_RS07190)

57. stearoyl-1-acylglycerol-3-phosphate O-acyltransferase (ACOAAGPAT180), EC 2.3.1.51
   1-octadecanoyl-sn-glycerol 3-phosphate + Stearoyl-CoA (n-C18:0CoA) => Coenzyme A + 1,2-dioctadecanoyl-sn-glycerol 3-phosphate  (cytosol)
   Genes: SMSK321_RS07525 or WP_000500199.1

58. CDP-diacylglycerol synthetase (n-C18:0) (DASYN180), EC 2.7.7.41
   CTP + proton + 1,2-dioctadecanoyl-sn-glycerol 3-phosphate => CDP-1,2-dioctadecanoylglycerol + Diphosphate  (cytosol)
   Genes: SMSK321_RS09640 or WP_000189853.1

59. Phosphatidylglycerol synthase (n-C18:0) (PGSA180), EC 2.7.8.5
   CDP-1,2-dioctadecanoylglycerol + Glycerol 3-phosphate => CMP + proton + Phosphatidylglycerophosphate (dioctadecanoyl, n-C18:0)  (cytosol)
   Genes: SMSK321_RS10560 or WP_000712128.1

60. phosphatidylglycerol phosphate phosphatase (n-C18:0) (PGPP180), EC 3.1.3.27
   Water + Phosphatidylglycerophosphate (dioctadecanoyl, n-C18:0) => Phosphatidylglycerol (dioctadecanoyl, n-C18:0) + hydrogenphosphate  (cytosol)
   Genes: SMSK321_RS11095

61. Phosphatidylserine syntase (n-C18:0) (PSSA180), EC 2.7.8.8
   CDP-1,2-dioctadecanoylglycerol + L-serine => CMP + proton + phosphatidylserine (dioctadecanoyl, n-C18:0)  (cytosol)

62. Phosphatidylserine decarboxylase (n-C18:0) (PSD180), EC 4.1.1.65
   proton + phosphatidylserine (dioctadecanoyl, n-C18:0) => Carbon dioxide + phosphatidylethanolamine (dioctadecanoyl, n-C18:0)  (cytosol)

63. 1-octadecanoyl-sn-glycerol 3-phosphate O-acyltransferase (n-C18:0) (AGPAT180), EC 2.3.1.51
   1-octadecanoyl-sn-glycerol 3-phosphate + Octadecanoyl-ACP (n-C18:0ACP) => acyl carrier protein + 1,2-dioctadecanoyl-sn-glycerol 3-phosphate  (cytosol)
   Genes: SMSK321_RS07525 or WP_000500199.1

64. glycerol-3-phosphate acyltransferase (C18:1) (G3PAT181), EC 2.3.1.15
   Glycerol 3-phosphate + cis-octadec-11-enoyl-[acyl-carrier protein] (n-C18:1) => 1-octadec-11-enoyl-sn-glycerol 3-phosphate + acyl carrier protein  (cytosol)
   Genes: WP_000628804.1 or (SMSK321_RS04725 and SMSK321_RS07190)

65. 1-octadec-7-enoyl-sn-glycerol 3-phosphate O-acyltransferase (n-C18:1) (AGPAT181), EC 2.3.1.51
   1-octadec-11-enoyl-sn-glycerol 3-phosphate + cis-octadec-11-enoyl-[acyl-carrier protein] (n-C18:1) => acyl carrier protein + 1,2-dioctadec-11-enoyl-sn-glycerol 3-phosphate  (cytosol)
   Genes: SMSK321_RS07525 or WP_000500199.1

66. CDP-diacylglycerol synthetase (n-C18:1) (DASYN181), EC 2.7.7.41
   CTP + proton + 1,2-dioctadec-11-enoyl-sn-glycerol 3-phosphate => CDP-1,2-dioctadec-11-enoylglycerol + Diphosphate  (cytosol)
   Genes: SMSK321_RS09640 or WP_000189853.1

67. Phosphatidylglycerol synthase (n-C18:1) (PGSA181), EC 2.7.8.5
   CDP-1,2-dioctadec-11-enoylglycerol + Glycerol 3-phosphate => CMP + proton + Phosphatidylglycerophosphate (dioctadec-11-enoyl, n-C18:1)  (cytosol)
   Genes: WP_000712128.1 or SMSK321_RS10560

68. phosphatidylglycerol phosphate phosphatase (n-C18:1) (PGPP181), EC 3.1.3.27
   Water + Phosphatidylglycerophosphate (dioctadec-11-enoyl, n-C18:1) => Phosphatidylglycerol (dioctadec-11-enoyl, n-C18:1) + hydrogenphosphate  (cytosol)
   Genes: SMSK321_RS11095

69. anteisopentadecanoyl-glycerol-3-phosphate O-acyltransferase (G3PATAI15), EC 2.3.1.15
   fa4coa,Anteiso-C15:0 CoA Anteisopentadecanoyl-CoA + Glycerol 3-phosphate + proton => 1-anteisopentadecanoyl-sn-glycerol 3-phosphate (12-methyl-tetradecanoyl, anteiso-C15) + Coenzyme A  (cytosol)
   Genes: WP_000628804.1 or (SMSK321_RS04725 and SMSK321_RS07190)

70. anteisopentadecanoyl-1-acylglycerol-3-phosphate O-acyltransferase (ACOAAGPATAI15), EC 2.3.1.51
   1-anteisopentadecanoyl-sn-glycerol 3-phosphate (12-methyl-tetradecanoyl, anteiso-C15) + fa4coa,Anteiso-C15:0 CoA Anteisopentadecanoyl-CoA => Coenzyme A + proton + 1,2-dianteisopentadecanoyl-sn-glycerol 3-phosphate (12-methyl-tetradecanoyl, anteiso-C15)  (cytosol)
   Genes: SMSK321_RS07525 or WP_000500199.1

71. anteisopentadecanoyl-phosphatidate cytidylyltransferase (DASYNAI15), EC 2.7.7.41
   CTP + proton + 1,2-dianteisopentadecanoyl-sn-glycerol 3-phosphate (12-methyl-tetradecanoyl, anteiso-C15) => CDP-1,2-dianteisopentadecanoylglycerol (12-methyl-tetradecanoyl, anteiso-C15) + Diphosphate  (cytosol)
   Genes: WP_000189853.1 or SMSK321_RS09640

72. anteisopentadecanoyl-CDPdiacylglycerolsn-glycerol-3-phosphate 3-phosphatidyltransferase (PGSAAI15), EC 2.7.8.5
   CDP-1,2-dianteisopentadecanoylglycerol (12-methyl-tetradecanoyl, anteiso-C15) + Glycerol 3-phosphate => CMP + proton + Phosphatidylglycerophosphate (12-methyl-tetradecanoyl, anteiso-C15)  (cytosol)
   Genes: WP_000712128.1 or SMSK321_RS10560

73. anteisopentadecanoyl-Phosphatidylglycerophosphate phosphohydrolase (PGPPAI15), EC 3.1.3.27
   Water + Phosphatidylglycerophosphate (12-methyl-tetradecanoyl, anteiso-C15) => Phosphatidylglycerol (12-methyl-tetradecanoyl, anteiso-C15) + hydrogenphosphate  (cytosol)
   Genes: SMSK321_RS11095

74. anteisoheptadecanoyl-glycerol-3-phosphate O-acyltransferase (G3PATAI17), EC 2.3.1.15
   fa12coa,Anteiso-C17:0 CoA Anteisoheptadecanoyl-CoA + Glycerol 3-phosphate => 1-anteisoheptadecanoyl-sn-glycerol 3-phosphate (14-methyl-hexadecanoyl, anteiso-C17) + Coenzyme A  (cytosol)
   Genes: WP_000628804.1 or (SMSK321_RS04725 and SMSK321_RS07190)

75. anteisoheptadecanoyl-1-acylglycerol-3-phosphate O-acyltransferase (ACOAAGPATAI17), EC 2.3.1.51
   1-anteisoheptadecanoyl-sn-glycerol 3-phosphate (14-methyl-hexadecanoyl, anteiso-C17) + fa12coa,Anteiso-C17:0 CoA Anteisoheptadecanoyl-CoA => Coenzyme A + 1,2-dianteisoheptadecanoyl-sn-glycerol 3-phosphate (14-methyl-hexadecanoyl, anteiso-C17)  (cytosol)
   Genes: WP_000500199.1 or SMSK321_RS07525

76. anteisoheptadecanoyl-phosphatidate cytidylyltransferase (DASYNAI17), EC 2.7.7.41
   CTP + proton + 1,2-dianteisoheptadecanoyl-sn-glycerol 3-phosphate (14-methyl-hexadecanoyl, anteiso-C17) => CDP-1,2-dianteisoheptadecanoylglycerol (14-methyl-hexadecanoyl, anteiso-C17) + Diphosphate  (cytosol)
   Genes: SMSK321_RS09640 or WP_000189853.1

77. anteisoheptadecanoyl-CDPdiacylglycerolsn-glycerol-3-phosphate 3-phosphatidyltransferase (PGSAAI17), EC 2.7.8.5
   CDP-1,2-dianteisoheptadecanoylglycerol (14-methyl-hexadecanoyl, anteiso-C17) + Glycerol 3-phosphate => CMP + proton + Phosphatidylglycerophosphate (14-methyl-hexadecanoyl, anteiso-C17)  (cytosol)
   Genes: SMSK321_RS10560 or WP_000712128.1

78. anteisoheptadecanoyl-Phosphatidylglycerophosphate phosphohydrolase (PGPPAI17), EC 3.1.3.27
   Water + Phosphatidylglycerophosphate (14-methyl-hexadecanoyl, anteiso-C17) => Phosphatidylglycerol (14-methyl-hexadecanoyl, anteiso-C17) + hydrogenphosphate  (cytosol)
   Genes: SMSK321_RS11095

79. anteisoheptadecanoyl-CDPdiacylglycerol-serine O-phosphatidyltransferase (PSSAAI17), EC 2.7.8.8
   CDP-1,2-dianteisoheptadecanoylglycerol (14-methyl-hexadecanoyl, anteiso-C17) + L-serine => CMP + proton + Phosphatidylserine (14-methyl-hexadecanoyl, anteiso-C17)  (cytosol)

80. anteisoheptadecanoyl-phosphatidylserine decarboxylase (PSDAI17), EC 4.1.1.65
   proton + Phosphatidylserine (14-methyl-hexadecanoyl, anteiso-C17) => Carbon dioxide + Phosphatidylethanolamine (14-methyl-hexadecanoyl, anteiso-C17)  (cytosol)

81. anteisoheptadecanoyl-phosphatidic acid phosphatase (PAAI17P), EC 3.1.3.4
   Water + 1,2-dianteisoheptadecanoyl-sn-glycerol 3-phosphate (14-methyl-hexadecanoyl, anteiso-C17) => 1,2-Dianteisoheptadecanoyl-sn-glycerol + hydrogenphosphate  (cytosol)

82. anteisoheptadecanoyl-UDP-glucosyltransferase (monoglucosyl) (AIHDUDPMG)
   1,2-Dianteisoheptadecanoyl-sn-glycerol + UDPglucose <=> proton + Monoglucosyl-1,2 dianteisoheptadecanoylglycerol + UDP  (cytosol)

83. anteisoheptadecanoyl-UDP-glucosyltransferase (diglucosyl) (AIHDUPDG)
   Monoglucosyl-1,2 dianteisoheptadecanoylglycerol + UDPglucose <=> Diglucosyl-1,2 dianteisoheptadecanoylglycerol + proton + UDP  (cytosol)

84. anteisoheptadecanoyl-Diacylglycerol kinase (IAHDGK), EC 2.7.1.107
   1,2-Dianteisoheptadecanoyl-sn-glycerol + ATP => ADP + proton + 1,2-dianteisoheptadecanoyl-sn-glycerol 3-phosphate (14-methyl-hexadecanoyl, anteiso-C17)  (cytosol)
   Genes: SMSK321_RS0101950

85. isotetradecanoyl-glycerol-3-phosphate O-acyltransferase (G3PATI14), EC 2.3.1.15
   Glycerol 3-phosphate + proton + fa1coa,Iso-C14:0 CoA Isotetradecanoyl-CoA => 1-isotetradecanoyl-sn-glycerol 3-phosphate (12-methyl-tridecanoyl, iso-C14) + Coenzyme A  (cytosol)
   Genes: WP_000628804.1 or (SMSK321_RS04725 and SMSK321_RS07190)

86. isotetradecanoyl-1-acylglycerol-3-phosphate O-acyltransferase (ACOAAGPATI14), EC 2.3.1.51
   1-isotetradecanoyl-sn-glycerol 3-phosphate (12-methyl-tridecanoyl, iso-C14) + fa1coa,Iso-C14:0 CoA Isotetradecanoyl-CoA => Coenzyme A + proton + 1,2-diisotetradecanoyl-sn-glycerol 3-phosphate (12-methyl-tridecanoyl, iso-C14)  (cytosol)
   Genes: WP_000500199.1 or SMSK321_RS07525

87. isotetradecanoyl-phosphatidate cytidylyltransferase (DASYNI14), EC 2.7.7.41
   CTP + proton + 1,2-diisotetradecanoyl-sn-glycerol 3-phosphate (12-methyl-tridecanoyl, iso-C14) => CDP-1,2-diisotetradecanoylglycerol (12-methyl-tridecanoyl, iso-C14) + Diphosphate  (cytosol)
   Genes: SMSK321_RS09640 or WP_000189853.1

88. isotetradecanoyl-CDPdiacylglycerolsn-glycerol-3-phosphate 3-phosphatidyltransferase (PGSAI14), EC 2.7.8.5
   CDP-1,2-diisotetradecanoylglycerol (12-methyl-tridecanoyl, iso-C14) + Glycerol 3-phosphate => CMP + proton + Phosphatidylglycerophosphate (12-methyltridecanoyl, iso-C14)  (cytosol)
   Genes: SMSK321_RS10560 or WP_000712128.1

89. isotetradecanoyl-Phosphatidylglycerophosphate phosphohydrolase (PGPPI14), EC 3.1.3.27
   Water + Phosphatidylglycerophosphate (12-methyltridecanoyl, iso-C14) => Phosphatidylglycerol (12-methyltridecanoyl, iso-C14) + hydrogenphosphate  (cytosol)
   Genes: SMSK321_RS11095

90. isopentadecanoyl-glycerol-3-phosphate O-acyltransferase (G3PATI15), EC 2.3.1.15
   Glycerol 3-phosphate + proton + fa3coa,Iso-C15:0 CoA Isopentadecanoyl-CoA => 1-isopentadecanoyl-sn-glycerol 3-phosphate (13-methyl-tetradecanoyl, iso-C15) + Coenzyme A  (cytosol)
   Genes: WP_000628804.1 or (SMSK321_RS04725 and SMSK321_RS07190)

91. isopentadecanoyl-1-acylglycerol-3-phosphate O-acyltransferase (ACOAAGPATI15), EC 2.3.1.51
   1-isopentadecanoyl-sn-glycerol 3-phosphate (13-methyl-tetradecanoyl, iso-C15) + fa3coa,Iso-C15:0 CoA Isopentadecanoyl-CoA => Coenzyme A + proton + 1,2-diisopentadecanoyl-sn-glycerol 3-phosphate (13-methyl-tetradecanoyl, iso-C15)  (cytosol)
   Genes: SMSK321_RS07525 or WP_000500199.1

92. isopentadecanoyl-phosphatidate cytidylyltransferase (DASYNI15), EC 2.7.7.41
   CTP + proton + 1,2-diisopentadecanoyl-sn-glycerol 3-phosphate (13-methyl-tetradecanoyl, iso-C15) => CDP-1,2-diisopentadecanoylglycerol (13-methyl-tetradecanoyl, iso-C15) + Diphosphate  (cytosol)
   Genes: SMSK321_RS09640 or WP_000189853.1

93. isopentadecanoyl-CDPdiacylglycerolsn-glycerol-3-phosphate 3-phosphatidyltransferase (PGSAI15), EC 2.7.8.5
   CDP-1,2-diisopentadecanoylglycerol (13-methyl-tetradecanoyl, iso-C15) + Glycerol 3-phosphate => CMP + proton + Phosphatidylglycerophosphate (13-methyltetradecanoyl, iso-C15)  (cytosol)
   Genes: WP_000712128.1 or SMSK321_RS10560

94. isopentadecanoyl-Phosphatidylglycerophosphate phosphohydrolase (PGPPI15), EC 3.1.3.27
   Water + Phosphatidylglycerophosphate (13-methyltetradecanoyl, iso-C15) => Phosphatidylglycerol (13-methyltetradecanoyl, iso-C15) + hydrogenphosphate  (cytosol)
   Genes: SMSK321_RS11095

95. isohexadecanoyl-glycerol-3-phosphate O-acyltransferase (G3PATI16), EC 2.3.1.15
   Glycerol 3-phosphate + proton + fa6coa,Iso-C16:0 CoA Isohexadecanoyl-CoA => 1-isohexadecanoyl-sn-glycerol 3-phosphate (14-methyl-pentadecanoyl, iso-C16) + Coenzyme A  (cytosol)
   Genes: WP_000628804.1 or (SMSK321_RS04725 and SMSK321_RS07190)

96. isohexadecanoyl-1-acylglycerol-3-phosphate O-acyltransferase (ACOAAGPATI16), EC 2.3.1.51
   1-isohexadecanoyl-sn-glycerol 3-phosphate (14-methyl-pentadecanoyl, iso-C16) + fa6coa,Iso-C16:0 CoA Isohexadecanoyl-CoA => Coenzyme A + proton + 1,2-diisohexadecanoyl-sn-glycerol 3-phosphate (14-methyl-pentadecanoyl, iso-C16)  (cytosol)
   Genes: SMSK321_RS07525 or WP_000500199.1

97. isohexadecanoyl-phosphatidate cytidylyltransferase (DASYNI16), EC 2.7.7.41
   CTP + proton + 1,2-diisohexadecanoyl-sn-glycerol 3-phosphate (14-methyl-pentadecanoyl, iso-C16) => CDP-1,2-diisohexadecanoylglycerol (14-methyl-pentadecanoyl, iso-C16) + Diphosphate  (cytosol)
   Genes: SMSK321_RS09640 or WP_000189853.1

98. isohexadecanoyl-CDPdiacylglycerolsn-glycerol-3-phosphate 3-phosphatidyltransferase (PGSAI16), EC 2.7.8.5
   CDP-1,2-diisohexadecanoylglycerol (14-methyl-pentadecanoyl, iso-C16) + Glycerol 3-phosphate => CMP + proton + Phosphatidylglycerophosphate (14-methylpentadecanoyl, iso-C16)  (cytosol)
   Genes: WP_000712128.1 or SMSK321_RS10560

99. isohexadecanoyl-Phosphatidylglycerophosphate phosphohydrolase (PGPPI16), EC 3.1.3.27
   Water + Phosphatidylglycerophosphate (14-methylpentadecanoyl, iso-C16) => Phosphatidylglycerol (14-methylpentadecanoyl, iso-C16) + hydrogenphosphate  (cytosol)
   Genes: SMSK321_RS11095

100. isoheptadecanoyl-glycerol-3-phosphate O-acyltransferase (G3PATI17), EC 2.3.1.15
   Glycerol 3-phosphate + fa11coa, Iso-C17:0 CoA Isoheptadecanoyl-CoA => 1-isoheptadecanoyl-sn-glycerol 3-phosphate (15-methyl-hexadecanoyl, iso-C17) + Coenzyme A  (cytosol)
   Genes: WP_000628804.1 or (SMSK321_RS07190 and SMSK321_RS04725)

101. isoheptadecanoyl-1-acylglycerol-3-phosphate O-acyltransferase (ACOAAGPATI17), EC 2.3.1.51
   1-isoheptadecanoyl-sn-glycerol 3-phosphate (15-methyl-hexadecanoyl, iso-C17) + fa11coa, Iso-C17:0 CoA Isoheptadecanoyl-CoA => Coenzyme A + 1,2-diisoheptadecanoyl-sn-glycerol 3-phosphate (15-methyl-hexadecanoyl, iso-C17)  (cytosol)
   Genes: SMSK321_RS07525 or WP_000500199.1

102. isoheptadecanoyl-phosphatidate cytidylyltransferase (DASYNI17), EC 2.7.7.41
   CTP + proton + 1,2-diisoheptadecanoyl-sn-glycerol 3-phosphate (15-methyl-hexadecanoyl, iso-C17) => CDP-1,2-diisoheptadecanoylglycerol (15-methyl-hexadecanoyl, iso-C17) + Diphosphate  (cytosol)
   Genes: SMSK321_RS09640 or WP_000189853.1

103. isoheptadecanoyl-CDPdiacylglycerolsn-glycerol-3-phosphate 3-phosphatidyltransferase (PGSAI17), EC 2.7.8.5
   CDP-1,2-diisoheptadecanoylglycerol (15-methyl-hexadecanoyl, iso-C17) + Glycerol 3-phosphate => CMP + proton + Phosphatidylglycerophosphate (15-methyl-hexadecanoyl, iso-C17)  (cytosol)
   Genes: WP_000712128.1 or SMSK321_RS10560

104. isoheptadecanoyl-Phosphatidylglycerophosphate phosphohydrolase (PGPPI17), EC 3.1.3.27
   Water + Phosphatidylglycerophosphate (15-methyl-hexadecanoyl, iso-C17) => Phosphatidylglycerol (15-methyl-hexadecanoyl, iso-C17) + hydrogenphosphate  (cytosol)
   Genes: SMSK321_RS11095

105. isoheptadecanoyl-CDPdiacylglycerol-serine O-phosphatidyltransferase (PSSAI17), EC 2.7.8.8
   CDP-1,2-diisoheptadecanoylglycerol (15-methyl-hexadecanoyl, iso-C17) + L-serine => CMP + proton + Phosphatidylserine (15-methyl-hexadecanoyl, iso-C17)  (cytosol)

106. isoheptadecanoyl-phosphatidylserine decarboxylase (PSDI17), EC 4.1.1.65
   proton + Phosphatidylserine (15-methyl-hexadecanoyl, iso-C17) => Carbon dioxide + Phosphatidylethanolamine (15-methyl-hexadecanoyl, iso-C17)  (cytosol)

107. isoheptadecanoyl-phosphatidic acid phosphatase (PAI17P), EC 3.1.3.4
   Water + 1,2-diisoheptadecanoyl-sn-glycerol 3-phosphate (15-methyl-hexadecanoyl, iso-C17) => 1,2-Diisoheptadecanoyl-sn-glycerol + hydrogenphosphate  (cytosol)

108. isoheptadecanoyl-Diacylglycerol kinase (IHDGK), EC 2.7.1.107
   1,2-Diisoheptadecanoyl-sn-glycerol + ATP => ADP + proton + 1,2-diisoheptadecanoyl-sn-glycerol 3-phosphate (15-methyl-hexadecanoyl, iso-C17)  (cytosol)
   Genes: SMSK321_RS0101950

109. glycerol-3-phosphate cytidylyltransferase (G3PCT), EC 2.7.7.39
   CTP + Glycerol 3-phosphate + proton => CDPglycerol + Diphosphate  (cytosol)
   Genes: SMSK321_RS05605 or WP_000832254.1

110. glycerol-3-phosphate dehydrogenase (NADP) (G3PD2), EC 1.1.1.94
   Glycerol 3-phosphate + Nicotinamide adenine dinucleotide phosphate => Dihydroxyacetone phosphate + proton + Nicotinamide adenine dinucleotide phosphate - reduced  (cytosol)
   Genes: SMSK321_RS09370 or SMSK321_RS09370

111. glycerol-3-phosphate dehydrogenase (ubiquinone-8) (G3PD5), EC 1.1.99.5
   Glycerol 3-phosphate + Ubiquinone-8 => Dihydroxyacetone phosphate + Ubiquinol-8  (cytosol)
   Genes: WP_000415099.1

112. glycerol 3 phosphate dehydrogenase FAD (G3PD8), EC 1.1.5.3
   Flavin adenine dinucleotide oxidized + Glycerol 3-phosphate => Dihydroxyacetone phosphate + Flavin adenine dinucleotide reduced  (cytosol)
   Genes: WP_000415099.1

113. glycerol 3 phosphate oxidase (G3PO), EC 1.1.3.21
   Glycerol 3-phosphate + O2 => Dihydroxyacetone phosphate + Hydrogen peroxide  (cytosol)
   Genes: SMSK321_RS10410 or WP_000395965.1

114. apolipoprotein N acyl transferase (APAT), EC 2.3.1.-
   Acetyl-CoA + Water + 2,3,4,5-Tetrahydrodipicolinate <=> N Acetyl L 2 amino 6 oxopimelate + Coenzyme A  (cytosol)
   Genes: 585202.3.898.peg

115. diacylglycerol kinase (n-C12:0) (DAGK120), EC 2.7.1.107
   1,2-Diacyl-sn-glycerol (didodecanoyl, n-C12:0) + ATP => ADP + proton + 1,2-didodecanoyl-sn-glycerol 3-phosphate  (cytosol)
   Genes: SMSK321_RS0101950

116. diacylglycerol kinase (n-C14:0) (DAGK140), EC 2.7.1.107
   1,2-Diacyl-sn-glycerol (ditetradecanoyl, n-C14:0) + ATP => ADP + proton + 1,2-ditetradecanoyl-sn-glycerol 3-phosphate  (cytosol)
   Genes: SMSK321_RS0101950

117. diacylglycerol kinase (n-C14:1) (DAGK141), EC 2.7.1.107
   1,2-Diacyl-sn-glycerol (ditetradec-7-enoyl, n-C14:1) + ATP => ADP + proton + 1,2-ditetradec-7-enoyl-sn-glycerol 3-phosphate  (cytosol)
   Genes: SMSK321_RS0101950

118. diacylglycerol kinase (n-C16:0) (DAGK160), EC 2.7.1.107
   1,2-Diacyl-sn-glycerol (dihexadecanoyl, n-C16:0) + ATP => ADP + proton + 1,2-dihexadecanoyl-sn-glycerol 3-phosphate  (cytosol)
   Genes: SMSK321_RS0101950

119. diacylglycerol kinase (n-C16:1) (DAGK161), EC 2.7.1.107
   1,2-Diacyl-sn-glycerol (dihexadec-9-enoyl, n-C16:1) + ATP => ADP + proton + 1,2-dihexadec-9-enoyl-sn-glycerol 3-phosphate  (cytosol)
   Genes: SMSK321_RS0101950

120. diacylglycerol kinase (n-C18:0) (DAGK180), EC 2.7.1.107
   1,2-Diacyl-sn-glycerol (dioctadecanoyl, n-C18:0) + ATP => ADP + proton + 1,2-dioctadecanoyl-sn-glycerol 3-phosphate  (cytosol)
   Genes: SMSK321_RS0101950

121. diacylglycerol kinase (n-C18:1) (DAGK181), EC 2.7.1.107
   1,2-Diacyl-sn-glycerol (dioctadec-11-enoyl, n-C18:1) + ATP => ADP + proton + 1,2-dioctadec-11-enoyl-sn-glycerol 3-phosphate  (cytosol)
   Genes: SMSK321_RS0101950

122. Ethanolamine-Phosphate Cytidylyltransferase (EPCTX), EC 2.7.7.14
   (2-Aminoethyl)phosphonate + CTP + proton => CMP-2-aminoethylphosphonate + Diphosphate  (cytosol)
   Genes: SMSK321_RS03290

123. Glycerophosphodiester Phosphodiesterase (Glycerophosphocholine) (GPDDA1), EC 3.1.4.2, 3.1.4.46
   sn-Glycero-3-phosphocholine + Water => Choline + Glycerol 3-phosphate + proton  (cytosol)
   Genes: WP_000801742.1 or SMSK321_RS06500

124. Choline dehydrogenase (NADP) (CHOLDH)
   Choline + Nicotinamide adenine dinucleotide phosphate <=> betaine aldehyde + proton + Nicotinamide adenine dinucleotide phosphate - reduced  (cytosol)
   Genes: SMSK321_RS09160 or SMSK321_RS09015 or WP_004235578.1

125. Choline Kinase (CHOLK), EC 2.7.1.32
   ATP + Choline => ADP + choline phosphate(1-) + proton  (cytosol)
   Genes: SMSK321_RS11505 or WP_000162300.1

126. Glycerophosphodiester phosphodiesterase (Glycerophosphoethanolamine) (GPDDA2), EC 3.1.4.46
   sn-Glycero-3-phosphoethanolamine + Water => Ethanolamine + Glycerol 3-phosphate + proton  (cytosol)
   Genes: SMSK321_RS06500 or WP_000801742.1

127. Glycerophosphodiester phosphodiesterase (Glycerophosphoglycerol) (GPDDA4), EC 3.1.4.46
   Glycerophosphoglycerol + Water => Glycerol 3-phosphate + Glycerol + proton  (cytosol)
   Genes: WP_000801742.1 or SMSK321_RS06500

128. anteisopentadecanoyl-Diacylglycerol kinase (IAPDGK), EC 2.7.1.107
   1,2-Dianteisopentadecanoyl-sn-glycerol + ATP => ADP + proton + 1,2-dianteisopentadecanoyl-sn-glycerol 3-phosphate (12-methyl-tetradecanoyl, anteiso-C15)  (cytosol)
   Genes: SMSK321_RS0101950

129. isohexadecanoyl-Diacylglycerol kinase (IHXDGK), EC 2.7.1.107
   1,2-Diisohexadecanoyl-sn-glycerol + ATP => ADP + proton + 1,2-diisohexadecanoyl-sn-glycerol 3-phosphate (14-methyl-pentadecanoyl, iso-C16)  (cytosol)
   Genes: SMSK321_RS0101950

130. isopentadecanoyl-Diacylglycerol kinase (IPDGK), EC 2.7.1.107
   1,2-Diisopentadecanoyl-sn-glycerol + ATP => ADP + proton + 1,2-diisopentadecanoyl-sn-glycerol 3-phosphate (13-methyl-tetradecanoyl, iso-C15)  (cytosol)
   Genes: SMSK321_RS0101950

131. isotetradecanoyl-Diacylglycerol kinase (ITDGK), EC 2.7.1.107
   1,2-Diisotetradecanoyl-sn-glycerol + ATP => ADP + proton + 1,2-diisotetradecanoyl-sn-glycerol 3-phosphate (12-methyl-tridecanoyl, iso-C14)  (cytosol)
   Genes: SMSK321_RS0101950

132. Lysolecithin 2,3-acylmutase (LPCHOL23AM)
   2-Acyl-Sn-Glycero-3-Phosphocholine <=> lysophosphatidylcholine  (cytosol)
   Genes: SMSK321_RS03690 or WP_000521444.1

133. CTP:N-methylethanolamine-phosphate cytidylyltransferase (MEAPCT)
   N-methylethanolaminium phosphate(1-) + CTP + proton <=> CDP-N-methylethanolamine + Diphosphate  (cytosol)
   Genes: WP_000638492.1 or SMSK321_RS06320

134. Phosphoethanolamine Cytidyltransferase (PETHCT), EC 2.7.7.14
   CTP + O-phosphonatoethanaminium(1-) + proton => CDP-ethanolamine(1-) + Diphosphate  (cytosol)
   Genes: SMSK321_RS03290

135. Alkyl Acylglycerol Phosphoethanolamine Transferase (AGLPET)
   1-alkyl 2-acylglycerol + CDP-ethanolamine(1-) + proton => 1-alkyl 2-acylglycerol 3-phosphoethanolamine + CMP + Water  (cytosol)
   Genes: WP_000470826.1 or SMSK321_RS11420